Organism: Bos taurus
Category: Metabolite Pathway / Metabolic
Propagated by homology from SMP0037034

Description:
A triglyceride (TG, triacylglycerol, TAG, or triacylglyceride) is an ester derived from glycerol and three fatty acids. Triglycerides are the main constituents of body fat in humans and other animals, as well as vegetable fat. They are also present in the blood to enable the bidirectional transference of adipose fat and blood glucose from the liver, and are a major component of human skin oils. (Wikipedia) De novo biosynthesis of triglycerides is also known as the phosphatidic acid pathway, and it is mainly associated with the liver and adipose tissue. All membrane-localized enzymes are coloured dark green in the image. First, dihydroxyacetone phosphate (or glycerone phosphate) from glycolysis is used by the cytosolic enzyme glycerol-3-phosphate dehydrogenase [NAD(+)] to synthesize sn-glycerol 3-phosphate. Second, the mitochondrial outer membrane enzyme glycerol-3-phosphate acyltransferase esterifies an acyl-group to the sn-1 position of sn-glycerol 3-phosphate to form 1-acyl-sn-glycerol 3-phosphate (lysophosphatidic acid or LPA). The next three steps are localized to the endoplasmic reticulum membrane. The enzyme 1-acyl-sn-glycerol-3-phosphate acyltransferase converts LPA into phosphatidic acid (1,2-diacyl-sn-glycerol 3-phosphate) by esterifying an acyl-group to the sn-2 position of the glycerol backbone. Next, magnesium-dependent phosphatidate phosphatase catalyzes the conversion of phosphatidic acid into diacylglycerol. Last, the enzyme diacylglycerol O-acyltransferase synthesizes triacylglycerol from diacylglycerol and a fatty acyl-CoA.

Proteins:
Glycerol-3-phosphate dehydrogenase [NAD(+)], cytoplasmic (GPD1, Q5EA88)

Metabolites:
Coenzyme A; DG(24:0/20:3(8Z,11Z,14Z)/0:0); Dihomo-γ-Linolenoyl-CoA; Dihydroxyacetone phosphate; Eicosapentaenoyl-CoA; Glycerol 3-phosphate; Hydrogen Ion; LysoPA(24:0/0:0); NAD; NADH; PA(24:0/20:3(8Z,11Z,14Z)); Phosphate; Tetracosanoyl-CoA  ; TG(24:0/20:3(8Z,11Z,14Z)/20:5(5Z,8Z,11Z,14Z,17Z)); Water

Reactions among these elements:
1. Dihydroxyacetone phosphate + NADH => Glycerol 3-phosphate + NAD; enzyme: Glycerol-3-phosphate dehydrogenase [NAD(+)], cytoplasmic (GPD1)
2. Tetracosanoyl-CoA   + Glycerol 3-phosphate => Coenzyme A + LysoPA(24:0/0:0); enzyme: Glycerol-3-phosphate acyltransferase (GNPAT)
3. LysoPA(24:0/0:0) + Dihomo-γ-Linolenoyl-CoA => Coenzyme A + PA(24:0/20:3(8Z,11Z,14Z)); enzyme: 1-Acyl-sn-glycerol-3-phosphate acyltransferase
4. PA(24:0/20:3(8Z,11Z,14Z)) + Water => DG(24:0/20:3(8Z,11Z,14Z)/0:0) + Phosphate; enzyme: Phosphatidate phosphatase
5. DG(24:0/20:3(8Z,11Z,14Z)/0:0) + Eicosapentaenoyl-CoA => TG(24:0/20:3(8Z,11Z,14Z)/20:5(5Z,8Z,11Z,14Z,17Z)) + Coenzyme A; enzyme: Diacylglycerol O-acyltransferase

References:
PMID 16305752, PMID 16276094, PMID 11860120, PMID 19393038, PMID 11827942, PMID 12077321

Pathway: De Novo Triacylglycerol Biosynthesis TG(24:0/20:3(8Z,11Z,14Z)/20:5(5Z,8Z,11Z,14Z,17Z)) (SMP0161916)